TRANSPORT, EXTRACELLULAR in an organism or community that the file does not name (part 2 of 6)
Subsystem of reduced_model_WT_P2_Bio143 (LewisLabUCSD/iCHO3K), a genome-scale metabolic model of an organism or community that the file does not name. It holds 926 reactions and 196 genes.

153. galactose transport (uniport)
   d-galactose [extracellular space] <=> d-galactose [cytosol]
   Genes: Slc2a1 or Slc2a2 or LOC100770570 or Slc2a8 or Slc2a10

154. Transport of Galactitol
   galactitol [cytosol] <=> galactitol [extracellular space]

155. glucosamine transport (uniport)
   d-glucosamine [extracellular space] <=> d-glucosamine [cytosol]
   Genes: Slc2a1 or Slc2a2 or Slc2a4

156. glucose transport (uniport), cytosolic
   d-glucose [extracellular space] => d-glucose [cytosol]
   Genes: Slc2a1 or Slc2a2 or LOC100770570 or Slc2a4 or Slc2a6 or LOC100773299 or Slc2a8 or Slc2a9 or Slc2a10 or Slc2a12

157. glucose transport in via proton symport, cytosolic
   H+ [extracellular space] + d-glucose [extracellular space] <=> H+ [cytosol] + d-glucose [cytosol]
   Genes: LOC100750542

158. Betaine transport (sodium symport) (1:1)
   sodium [extracellular space] + glycine betaine [extracellular space] <=> glycine betaine [cytosol] + sodium [cytosol]
   Genes: LOC100755796

159. L-glycerate export
   (s)-glycerate [cytosol] => (s)-glycerate [extracellular space]

160. guanosine facilated transport in cytosol
   guanosine [extracellular space] <=> guanosine [cytosol]
   Genes: Slc29a2 or LOC100754792

161. Guanine transport
   guanine [extracellular space] <=> guanine [cytosol]
   Genes: Slc29a2 or LOC100754792

162. H2O transport via diffusion
   h2o [extracellular space] <=> h2o [cytosol]
   Genes: LOC100752599 or Aqp4 or Aqp10 or Aqp11 or Aqp9 or Aqp1 or Aqp7 or Aqp3 or Aqp8 or Aqp5 or Aqp2 or Aqp6 or Mip

163. xenobiotic transport
   umbelliferone; 7-hydroxy-2h-1-benzopyran-2-one [extracellular space] <=> umbelliferone; 7-hydroxy-2h-1-benzopyran-2-one [cytosol]

164. HMR 0261
   atp c10h12n5o13p3 [cytosol] + h2o [cytosol] + vaccenic acid [cytosol] => H+ [cytosol] + phosphate [cytosol] + adp c10h12n5o10p2 [cytosol] + vaccenic acid [extracellular space]
   Genes: Abca1

165. HMR 0317
   atp c10h12n5o13p3 [cytosol] + h2o [cytosol] + behenate, docosanoate [cytosol] => H+ [cytosol] + phosphate [cytosol] + adp c10h12n5o10p2 [cytosol] + behenate, docosanoate [extracellular space]
   Genes: Abca1

166. HMR 0770
   d-glucosyl-n-acylsphingosine [cytosol] <=> d-glucosyl-n-acylsphingosine [extracellular space]
   Genes: Gltp

167. HMR 6364
   2 sodium [extracellular space] + deoxycytidine [extracellular space] => 2 sodium [cytosol] + deoxycytidine [cytosol]
   Genes: LOC100758335

168. HMR 9191
   d-serine [extracellular space] => d-serine [cytosol]
   Genes: Slc7a10 or Slc3a2

169. D-Serine/Glutamine reversible exchange
   l-glutamine [cytosol] + d-serine [extracellular space] <=> d-serine [cytosol] + l-glutamine [extracellular space]
   Genes: Slc3a2 and Slc7a10

170. L-alanine/L-glutamine Na-dependent exchange (Gln-L in)
   l-alanine [cytosol] + sodium [extracellular space] + l-glutamine [extracellular space] => l-glutamine [cytosol] + sodium [cytosol] + l-alanine [extracellular space]
   Genes: Slc1a5

171. L-alanine/L-asparagine Na-dependent exchange (Ala-L in)
   l-asparagine [cytosol] + sodium [extracellular space] + l-alanine [extracellular space] => l-alanine [cytosol] + sodium [cytosol] + l-asparagine [extracellular space]
   Genes: Slc1a5

172. L-alanine/L-asparagine Na-dependent exchange (Asn-L in)
   l-alanine [cytosol] + sodium [extracellular space] + l-asparagine [extracellular space] => l-asparagine [cytosol] + sodium [cytosol] + l-alanine [extracellular space]
   Genes: Slc1a5

173. L-alanine/L-cysteine Na-dependent exchange (Ala-L in)
   l-cysteine [cytosol] + sodium [extracellular space] + l-alanine [extracellular space] => l-alanine [cytosol] + l-cysteine [extracellular space] + sodium [cytosol]
   Genes: Slc1a4 or Slc1a5

174. L-alanine/L-cysteine Na-dependent exchange (Cys-L in)
   l-alanine [cytosol] + l-cysteine [extracellular space] + sodium [extracellular space] => l-cysteine [cytosol] + sodium [cytosol] + l-alanine [extracellular space]
   Genes: Slc1a5

175. L-alanine/L-glutamine Na-dependent exchange (Ala-L in)
   l-glutamine [cytosol] + sodium [extracellular space] + l-alanine [extracellular space] => l-alanine [cytosol] + sodium [cytosol] + l-glutamine [extracellular space]
   Genes: Slc1a5

176. L-alanine/L-serine Na-dependent exchange (Ser-L in)
   l-alanine [cytosol] + sodium [extracellular space] + l-serine [extracellular space] => l-serine [cytosol] + sodium [cytosol] + l-alanine [extracellular space]
   Genes: Slc1a5

177. L-alanine/L-serine Na-dependent exchange (Ala-L in)
   l-serine [cytosol] + sodium [extracellular space] + l-alanine [extracellular space] => l-alanine [cytosol] + sodium [cytosol] + l-serine [extracellular space]
   Genes: Slc1a5

178. L-alanine/L-threonine Na-dependent exchange (Thr-L in)
   l-alanine [cytosol] + sodium [extracellular space] + l-threonine [extracellular space] => l-threonine [cytosol] + sodium [cytosol] + l-alanine [extracellular space]
   Genes: Slc1a5

179. Alanine-Sodium symporter
   sodium [extracellular space] + l-alanine [extracellular space] => l-alanine [cytosol] + sodium [cytosol]
   Genes: Slc38a1 or Slc38a2 or Slc38a4

180. Amino Acid-Polyamine-Organocation (APC) TCDB:2.A.3.8.1
   l-tryptophan [cytosol] + l-alanine [extracellular space] <=> l-alanine [cytosol] + l-tryptophan [extracellular space]
   Genes: Slc7a5

181. Amino Acid-Polyamine-Organocation (APC) TCDB:2.A.3.8.1
   l-tyrosine [cytosol] + l-alanine [extracellular space] <=> l-alanine [cytosol] + l-tyrosine [extracellular space]
   Genes: Slc7a5

182. Amino Acid-Polyamine-Organocation (APC) TCDB:2.A.3.8.1
   l-leucine [cytosol] + l-alanine [extracellular space] <=> l-alanine [cytosol] + l-leucine [extracellular space]
   Genes: Slc7a5

183. Amino Acid-Polyamine-Organocation (APC) TCDB:2.A.3.8.1
   l-proline [cytosol] + l-alanine [extracellular space] <=> l-alanine [cytosol] + l-proline [extracellular space]
   Genes: Slc7a5

184. Amino Acid-Polyamine-Organocation (APC) TCDB:2.A.3.8.1
   l-asparagine [cytosol] + l-alanine [extracellular space] <=> l-alanine [cytosol] + l-asparagine [extracellular space]
   Genes: Slc7a5

185. Amino Acid-Polyamine-Organocation (APC) TCDB:2.A.3.8.1
   l-homoserine [cytosol] + l-alanine [extracellular space] <=> l-alanine [cytosol] + l-homoserine [extracellular space]
   Genes: Slc7a5

186. Amino Acid-Polyamine-Organocation (APC) TCDB:2.A.3.8.1
   l-isoleucine [cytosol] + l-alanine [extracellular space] <=> l-alanine [cytosol] + l-isoleucine [extracellular space]
   Genes: Slc7a5

187. Y+LAT2 Utilized transport
   l-alanine [cytosol] + sodium [extracellular space] + l-methionine [extracellular space] => l-methionine [cytosol] + sodium [cytosol] + l-alanine [extracellular space]
   Genes: Slc7a6 and Slc3a2

188. L-alanine/L-threonine Na-dependent exchange (Ala-L in)
   l-threonine [cytosol] + sodium [extracellular space] + l-alanine [extracellular space] => l-alanine [cytosol] + sodium [cytosol] + l-threonine [extracellular space]
   Genes: Slc1a5

189. Y+LAT2 Utilized transport
   l-alanine [cytosol] + sodium [extracellular space] + l-tryptophan [extracellular space] => l-tryptophan [cytosol] + sodium [cytosol] + l-alanine [extracellular space]
   Genes: Slc7a6 and Slc3a2

190. Y+LAT2 Utilized transport
   l-methionine [cytosol] + sodium [extracellular space] + l-alanine [extracellular space] => l-alanine [cytosol] + sodium [cytosol] + l-methionine [extracellular space]
   Genes: Slc7a6 and Slc3a2

191. Y+LAT2 Utilized transport
   l-alanine [cytosol] + sodium [extracellular space] + l-phenylalanine [extracellular space] => l-phenylalanine [cytosol] + sodium [cytosol] + l-alanine [extracellular space]
   Genes: Slc7a6 and Slc3a2

192. Y+LAT2 Utilized transport
   l-tryptophan [cytosol] + sodium [extracellular space] + l-alanine [extracellular space] => l-alanine [cytosol] + sodium [cytosol] + l-tryptophan [extracellular space]
   Genes: Slc7a6 and Slc3a2

193. Y+LAT2 Utilized transport
   l-alanine [cytosol] + sodium [extracellular space] + l-tyrosine [extracellular space] => l-tyrosine [cytosol] + sodium [cytosol] + l-alanine [extracellular space]
   Genes: Slc7a6 and Slc3a2

194. Y+LAT2 Utilized transport
   l-phenylalanine [cytosol] + sodium [extracellular space] + l-alanine [extracellular space] => l-alanine [cytosol] + sodium [cytosol] + l-phenylalanine [extracellular space]
   Genes: Slc7a6 and Slc3a2

195. Y+LAT2 Utilized transport
   l-alanine [cytosol] + l-leucine [extracellular space] + sodium [extracellular space] => l-leucine [cytosol] + sodium [cytosol] + l-alanine [extracellular space]
   Genes: Slc7a6 and Slc3a2

196. Y+LAT2 Utilized transport
   l-tyrosine [cytosol] + sodium [extracellular space] + l-alanine [extracellular space] => l-alanine [cytosol] + sodium [cytosol] + l-tyrosine [extracellular space]
   Genes: Slc7a6 and Slc3a2

197. Y+LAT2 Utilized transport
   l-alanine [cytosol] + sodium [extracellular space] + l-proline [extracellular space] => l-proline [cytosol] + sodium [cytosol] + l-alanine [extracellular space]
   Genes: Slc7a6 and Slc3a2

198. Y+LAT2 Utilized transport
   l-leucine [cytosol] + sodium [extracellular space] + l-alanine [extracellular space] => l-alanine [cytosol] + l-leucine [extracellular space] + sodium [cytosol]
   Genes: Slc7a6 and Slc3a2

199. Y+LAT2 Utilized transport
   l-alanine [cytosol] + sodium [extracellular space] + l-valine [extracellular space] => l-valine [cytosol] + sodium [cytosol] + l-alanine [extracellular space]
   Genes: Slc7a6 and Slc3a2

200. Y+LAT2 Utilized transport
   l-proline [cytosol] + sodium [extracellular space] + l-alanine [extracellular space] => l-alanine [cytosol] + sodium [cytosol] + l-proline [extracellular space]
   Genes: Slc7a6 and Slc3a2

201. Y+LAT2 Utilized transport
   l-alanine [cytosol] + sodium [extracellular space] + l-homoserine [extracellular space] => l-homoserine [cytosol] + sodium [cytosol] + l-alanine [extracellular space]
   Genes: Slc7a6 and Slc3a2

202. Y+LAT2 Utilized transport
   l-valine [cytosol] + sodium [extracellular space] + l-alanine [extracellular space] => l-alanine [cytosol] + sodium [cytosol] + l-valine [extracellular space]
   Genes: Slc7a6 and Slc3a2

203. Y+LAT2 Utilized transport
   l-alanine [cytosol] + sodium [extracellular space] + l-isoleucine [extracellular space] => l-isoleucine [cytosol] + sodium [cytosol] + l-alanine [extracellular space]
   Genes: Slc7a6 and Slc3a2

204. Y+LAT2 Utilized transport
   l-homoserine [cytosol] + sodium [extracellular space] + l-alanine [extracellular space] => l-alanine [cytosol] + sodium [cytosol] + l-homoserine [extracellular space]
   Genes: Slc7a6 and Slc3a2

205. Amino Acid-Polyamine-Organocation (APC) TCDB:2.A.3.8.15
   l-alanine [cytosol] + l-lysinium(1+) [extracellular space] => l-lysinium(1+) [cytosol] + l-alanine [extracellular space]
   Genes: (Slc7a6 or Slc7a9) and Slc3a2

206. Y+LAT2 Utilized transport
   l-isoleucine [cytosol] + sodium [extracellular space] + l-alanine [extracellular space] => l-alanine [cytosol] + sodium [cytosol] + l-isoleucine [extracellular space]
   Genes: Slc7a6 and Slc3a2

207. Amino Acid-Polyamine-Organocation (APC) TCDB:2.A.3.8.15
   l-alanine [cytosol] + l-argininium(1+) [extracellular space] => l-argininium(1+) [cytosol] + l-alanine [extracellular space]
   Genes: (Slc7a6 or Slc7a9) and Slc3a2

208. Y+LAT2 Utilized transport
   l-lysinium(1+) [cytosol] + sodium [extracellular space] + l-alanine [extracellular space] => l-alanine [cytosol] + sodium [cytosol] + l-lysinium(1+) [extracellular space]
   Genes: Slc7a6 and Slc3a2

209. Amino Acid-Polyamine-Organocation (APC) TCDB:2.A.3.8.15
   l-alanine [cytosol] + l-histidine [extracellular space] => l-histidine [cytosol] + l-alanine [extracellular space]
   Genes: (Slc7a6 or Slc7a9) and Slc3a2

210. Y+LAT2 Utilized transport
   l-argininium(1+) [cytosol] + sodium [extracellular space] + l-alanine [extracellular space] => l-alanine [cytosol] + sodium [cytosol] + l-argininium(1+) [extracellular space]
   Genes: Slc7a6 and Slc3a2

211. Amino Acid-Polyamine-Organocation (APC) TCDB:2.A.3.8.15
   l-alanine [cytosol] + l-citrulline [extracellular space] => l-citrulline [cytosol] + l-alanine [extracellular space]
   Genes: (Slc7a6 or Slc7a9) and Slc3a2

212. Y+LAT2 Utilized transport
   ornithine [cytosol] + sodium [extracellular space] + l-alanine [extracellular space] => l-alanine [cytosol] + ornithine [extracellular space] + sodium [cytosol]
   Genes: Slc7a6 and Slc3a2

213. Y+LAT2 Utilized transport
   ornithine [cytosol] + l-lysinium(1+) [extracellular space] <=> ornithine [extracellular space] + l-lysinium(1+) [cytosol]
   Genes: Slc7a6 and Slc3a2

214. Arginine/Lysine exchanger (Arg in)
   l-lysinium(1+) [cytosol] + l-argininium(1+) [extracellular space] <=> l-argininium(1+) [cytosol] + l-lysinium(1+) [extracellular space]
   Genes: (Slc7a6 and Slc3a2) or (Slc7a9 and Slc3a1)

215. Y+LAT2 Utilized transport
   ornithine [cytosol] + l-argininium(1+) [extracellular space] <=> l-argininium(1+) [cytosol] + ornithine [extracellular space]
   Genes: Slc7a6 and Slc3a2

216. Y+LAT2 Utilized transport
   l-histidine [cytosol] + sodium [extracellular space] + l-argininium(1+) [extracellular space] <=> l-argininium(1+) [cytosol] + sodium [cytosol] + l-histidine [extracellular space]
   Genes: Slc7a6 and Slc3a2

217. Y+LAT2 Utilized transport
   l-citrulline [cytosol] + l-argininium(1+) [extracellular space] <=> l-argininium(1+) [cytosol] + l-citrulline [extracellular space]
   Genes: Slc7a6 and Slc3a2

218. Y+LAT2 Utilized transport
   l-argininium(1+) [cytosol] + glycine [extracellular space] + sodium [extracellular space] => glycine [cytosol] + sodium [cytosol] + l-argininium(1+) [extracellular space]
   Genes: Slc7a6 and Slc3a2

219. Transport by Y+Lat-2 into Extracellular Space
   n1-acetylspermidine [cytosol] + l-argininium(1+) [extracellular space] => l-argininium(1+) [cytosol] + n(1)-acetylspermidine [extracellular space]
   Genes: Slc7a6 and Slc3a2

220. Y+LAT2 Utilized transport
   l-argininium(1+) [cytosol] + sodium [extracellular space] + l-glutamine [extracellular space] <=> l-glutamine [cytosol] + sodium [cytosol] + l-argininium(1+) [extracellular space]
   Genes: Slc7a6 and Slc3a2

221. Y+LAT2 Utilized transport
   l-argininium(1+) [cytosol] + sodium [extracellular space] + l-methionine [extracellular space] <=> l-methionine [cytosol] + sodium [cytosol] + l-argininium(1+) [extracellular space]
   Genes: Slc7a6 and Slc3a2

222. Y+LAT2 Utilized transport
   l-argininium(1+) [cytosol] + l-cysteine [extracellular space] + sodium [extracellular space] <=> l-cysteine [cytosol] + sodium [cytosol] + l-argininium(1+) [extracellular space]
   Genes: Slc7a6 and Slc3a2

223. Y+LAT2 / Y+LAT1 Utilized transport
   l-argininium(1+) [cytosol] + l-leucine [extracellular space] + sodium [extracellular space] <=> l-leucine [cytosol] + sodium [cytosol] + l-argininium(1+) [extracellular space]
   Genes: (Slc7a6 and Slc3a2) or (Slc7a7 and Slc3a2)

224. Amino Acid-Polyamine-Organocation (APC) TCDB:2.A.3.8.15
   glycine [cytosol] + l-argininium(1+) [extracellular space] => l-argininium(1+) [cytosol] + glycine [extracellular space]
   Genes: (Slc7a6 or Slc7a9) and Slc3a2

225. Y+LAT2 Utilized transport
   l-argininium(1+) [cytosol] + sodium [extracellular space] + l-serine [extracellular space] => l-serine [cytosol] + sodium [cytosol] + l-argininium(1+) [extracellular space]
   Genes: Slc7a6 and Slc3a2

226. Amino Acid-Polyamine-Organocation (APC) TCDB:2.A.3.8.15
   l-glutamine [cytosol] + l-argininium(1+) [extracellular space] => l-argininium(1+) [cytosol] + l-glutamine [extracellular space]
   Genes: (Slc7a6 or Slc7a9) and Slc3a2

227. Y+LAT2 Utilized transport
   l-argininium(1+) [cytosol] + sodium [extracellular space] + l-tryptophan [extracellular space] => l-tryptophan [cytosol] + sodium [cytosol] + l-argininium(1+) [extracellular space]
   Genes: Slc7a6 and Slc3a2

228. Amino Acid-Polyamine-Organocation (APC) TCDB:2.A.3.8.15
   l-serine [cytosol] + l-argininium(1+) [extracellular space] => l-argininium(1+) [cytosol] + l-serine [extracellular space]
   Genes: (Slc7a6 or Slc7a9) and Slc3a2

229. Y+LAT2 Utilized transport
   l-argininium(1+) [cytosol] + sodium [extracellular space] + l-phenylalanine [extracellular space] => l-phenylalanine [cytosol] + sodium [cytosol] + l-argininium(1+) [extracellular space]
   Genes: Slc7a6 and Slc3a2

230. Amino Acid-Polyamine-Organocation (APC) TCDB:2.A.3.8.15
   l-methionine [cytosol] + l-argininium(1+) [extracellular space] => l-argininium(1+) [cytosol] + l-methionine [extracellular space]
   Genes: (Slc7a6 or Slc7a9) and Slc3a2

231. Y+LAT2 Utilized transport
   l-argininium(1+) [cytosol] + sodium [extracellular space] + l-tyrosine [extracellular space] => l-tyrosine [cytosol] + sodium [cytosol] + l-argininium(1+) [extracellular space]
   Genes: Slc7a6 and Slc3a2

232. Amino Acid-Polyamine-Organocation (APC) TCDB:2.A.3.8.15
   l-tryptophan [cytosol] + l-argininium(1+) [extracellular space] => l-argininium(1+) [cytosol] + l-tryptophan [extracellular space]
   Genes: (Slc7a6 or Slc7a9) and Slc3a2

233. Y+LAT2 Utilized transport
   l-argininium(1+) [cytosol] + sodium [extracellular space] + l-proline [extracellular space] => l-proline [cytosol] + sodium [cytosol] + l-argininium(1+) [extracellular space]
   Genes: Slc7a6 and Slc3a2

234. Amino Acid-Polyamine-Organocation (APC) TCDB:2.A.3.8.15
   l-phenylalanine [cytosol] + l-argininium(1+) [extracellular space] => l-argininium(1+) [cytosol] + l-phenylalanine [extracellular space]
   Genes: (Slc7a6 or Slc7a9) and Slc3a2

235. Y+LAT2 Utilized transport
   l-argininium(1+) [cytosol] + sodium [extracellular space] + l-asparagine [extracellular space] => l-asparagine [cytosol] + sodium [cytosol] + l-argininium(1+) [extracellular space]
   Genes: Slc7a6 and Slc3a2

236. Amino Acid-Polyamine-Organocation (APC) TCDB:2.A.3.8.15
   l-tyrosine [cytosol] + l-argininium(1+) [extracellular space] => l-argininium(1+) [cytosol] + l-tyrosine [extracellular space]
   Genes: (Slc7a6 or Slc7a9) and Slc3a2

237. Y+LAT2 Utilized transport
   l-argininium(1+) [cytosol] + sodium [extracellular space] + l-valine [extracellular space] => l-valine [cytosol] + sodium [cytosol] + l-argininium(1+) [extracellular space]
   Genes: Slc7a6 and Slc3a2

238. Amino Acid-Polyamine-Organocation (APC) TCDB:2.A.3.8.15
   l-cysteine [cytosol] + l-argininium(1+) [extracellular space] => l-argininium(1+) [cytosol] + l-cysteine [extracellular space]
   Genes: (Slc7a6 or Slc7a9) and Slc3a2

239. Y+LAT2 Utilized transport
   l-argininium(1+) [cytosol] + sodium [extracellular space] + l-threonine [extracellular space] => l-threonine [cytosol] + sodium [cytosol] + l-argininium(1+) [extracellular space]
   Genes: Slc7a6 and Slc3a2

240. Amino Acid-Polyamine-Organocation (APC) TCDB:2.A.3.8.15
   l-leucine [cytosol] + l-argininium(1+) [extracellular space] => l-argininium(1+) [cytosol] + l-leucine [extracellular space]
   Genes: (Slc7a6 or Slc7a9) and Slc3a2

241. Y+LAT2 Utilized transport
   l-argininium(1+) [cytosol] + sodium [extracellular space] + l-homoserine [extracellular space] => l-homoserine [cytosol] + sodium [cytosol] + l-argininium(1+) [extracellular space]
   Genes: Slc7a6 and Slc3a2

242. Amino Acid-Polyamine-Organocation (APC) TCDB:2.A.3.8.15
   l-proline [cytosol] + l-argininium(1+) [extracellular space] => l-argininium(1+) [cytosol] + l-proline [extracellular space]
   Genes: (Slc7a6 or Slc7a9) and Slc3a2

243. Y+LAT2 Utilized transport
   l-argininium(1+) [cytosol] + sodium [extracellular space] + l-isoleucine [extracellular space] => l-isoleucine [cytosol] + sodium [cytosol] + l-argininium(1+) [extracellular space]
   Genes: Slc7a6 and Slc3a2

244. Amino Acid-Polyamine-Organocation (APC) TCDB:2.A.3.8.15
   l-asparagine [cytosol] + l-argininium(1+) [extracellular space] => l-argininium(1+) [cytosol] + l-asparagine [extracellular space]
   Genes: (Slc7a6 or Slc7a9) and Slc3a2

245. L-cysteine/L-asparagine Na-dependent exchange (Asn-L in)
   l-cysteine [cytosol] + sodium [extracellular space] + l-asparagine [extracellular space] => l-asparagine [cytosol] + l-cysteine [extracellular space] + sodium [cytosol]
   Genes: Slc1a5

246. L-cysteine/L-asparagine Na-dependent exchange (Cys-L in)
   l-asparagine [cytosol] + l-cysteine [extracellular space] + sodium [extracellular space] => l-cysteine [cytosol] + sodium [cytosol] + l-asparagine [extracellular space]
   Genes: Slc1a5

247. L-glutamine/L-asparagine Na-dependent exchange (Asn-L in)
   l-glutamine [cytosol] + sodium [extracellular space] + l-asparagine [extracellular space] => l-asparagine [cytosol] + sodium [cytosol] + l-glutamine [extracellular space]
   Genes: Slc1a5

248. L-glutamine/L-asparagine Na-dependent exchange (Gln-L in)
   l-asparagine [cytosol] + sodium [extracellular space] + l-glutamine [extracellular space] => l-glutamine [cytosol] + sodium [cytosol] + l-asparagine [extracellular space]
   Genes: Slc1a5

249. L-serine/L-asparagine Na-dependent exchange (Asn-L in)
   l-serine [cytosol] + sodium [extracellular space] + l-asparagine [extracellular space] => l-asparagine [cytosol] + sodium [cytosol] + l-serine [extracellular space]
   Genes: Slc1a5

250. L-serine/L-asparagine Na-dependent exchange (Ser-L in)
   l-asparagine [cytosol] + sodium [extracellular space] + l-serine [extracellular space] => l-serine [cytosol] + sodium [cytosol] + l-asparagine [extracellular space]
   Genes: Slc1a5

251. L-asparagine transport in via sodium symport
   sodium [extracellular space] + l-asparagine [extracellular space] => l-asparagine [cytosol] + sodium [cytosol]
   Genes: Slc38a1 or Slc38a2 or Slc38a4

252. L-threonine/L-asparagine Na-dependent exchange (Thr-L in)
   l-asparagine [cytosol] + sodium [extracellular space] + l-threonine [extracellular space] => l-threonine [cytosol] + sodium [cytosol] + l-asparagine [extracellular space]
   Genes: Slc1a5

253. L-threonine/L-asparagine Na-dependent exchange (Asn-L in)
   l-threonine [cytosol] + sodium [extracellular space] + l-asparagine [extracellular space] => l-asparagine [cytosol] + sodium [cytosol] + l-threonine [extracellular space]
   Genes: Slc1a5

254. Amino Acid-Polyamine-Organocation (APC) TCDB:2.A.3.8.1
   l-asparagine [cytosol] + glycine [extracellular space] <=> glycine [cytosol] + l-asparagine [extracellular space]
   Genes: Slc7a5

255. Amino Acid-Polyamine-Organocation (APC) TCDB:2.A.3.8.1
   l-asparagine [cytosol] + l-glutamine [extracellular space] <=> l-glutamine [cytosol] + l-asparagine [extracellular space]
   Genes: Slc7a5

256. Amino Acid-Polyamine-Organocation (APC) TCDB:2.A.3.8.1
   l-asparagine [cytosol] + l-serine [extracellular space] <=> l-serine [cytosol] + l-asparagine [extracellular space]
   Genes: Slc7a5

257. Amino Acid-Polyamine-Organocation (APC) TCDB:2.A.3.8.1
   l-asparagine [cytosol] + l-methionine [extracellular space] <=> l-methionine [cytosol] + l-asparagine [extracellular space]
   Genes: Slc7a5

258. Amino Acid-Polyamine-Organocation (APC) TCDB:2.A.3.8.1
   l-asparagine [cytosol] + l-tryptophan [extracellular space] <=> l-tryptophan [cytosol] + l-asparagine [extracellular space]
   Genes: Slc7a5

259. Amino Acid-Polyamine-Organocation (APC) TCDB:2.A.3.8.1
   l-asparagine [cytosol] + l-tyrosine [extracellular space] <=> l-tyrosine [cytosol] + l-asparagine [extracellular space]
   Genes: Slc7a5

260. Amino Acid-Polyamine-Organocation (APC) TCDB:2.A.3.8.1
   l-asparagine [cytosol] + l-cysteine [extracellular space] <=> l-cysteine [cytosol] + l-asparagine [extracellular space]
   Genes: Slc7a5 and Slc3a2

261. Amino Acid-Polyamine-Organocation (APC) TCDB:2.A.3.8.1
   l-asparagine [cytosol] + l-leucine [extracellular space] <=> l-leucine [cytosol] + l-asparagine [extracellular space]
   Genes: Slc7a5 and Slc3a2

262. Amino Acid-Polyamine-Organocation (APC) TCDB:2.A.3.8.1
   l-asparagine [cytosol] + l-proline [extracellular space] <=> l-proline [cytosol] + l-asparagine [extracellular space]
   Genes: Slc7a5 and Slc3a2

263. Amino Acid-Polyamine-Organocation (APC) TCDB:2.A.3.8.1
   l-valine [cytosol] + l-asparagine [extracellular space] <=> l-asparagine [cytosol] + l-valine [extracellular space]
   Genes: Slc7a5 and Slc3a2

264. Amino Acid-Polyamine-Organocation (APC) TCDB:2.A.3.8.1
   l-threonine [cytosol] + l-asparagine [extracellular space] <=> l-asparagine [cytosol] + l-threonine [extracellular space]
   Genes: Slc7a5 and Slc3a2

265. Amino Acid-Polyamine-Organocation (APC) TCDB:2.A.3.8.1
   l-homoserine [cytosol] + l-asparagine [extracellular space] <=> l-asparagine [cytosol] + l-homoserine [extracellular space]
   Genes: Slc7a5 and Slc3a2

266. Amino Acid-Polyamine-Organocation (APC) TCDB:2.A.3.8.1
   l-isoleucine [cytosol] + l-asparagine [extracellular space] <=> l-asparagine [cytosol] + l-isoleucine [extracellular space]
   Genes: Slc7a5 and Slc3a2

267. Y+LAT2 Utilized transport
   l-asparagine [cytosol] + glycine [extracellular space] + sodium [extracellular space] => glycine [cytosol] + sodium [cytosol] + l-asparagine [extracellular space]
   Genes: Slc7a6 and Slc3a2

268. Y+LAT2 Utilized transport
   glycine [cytosol] + sodium [extracellular space] + l-asparagine [extracellular space] => l-asparagine [cytosol] + glycine [extracellular space] + sodium [cytosol]
   Genes: Slc7a6 and Slc3a2

269. Y+LAT2 Utilized transport
   l-asparagine [cytosol] + sodium [extracellular space] + l-methionine [extracellular space] => l-methionine [cytosol] + sodium [cytosol] + l-asparagine [extracellular space]
   Genes: Slc7a6 and Slc3a2

270. Y+LAT2 Utilized transport
   l-methionine [cytosol] + sodium [extracellular space] + l-asparagine [extracellular space] => l-asparagine [cytosol] + sodium [cytosol] + l-methionine [extracellular space]
   Genes: Slc7a6 and Slc3a2

271. Y+LAT2 Utilized transport
   l-asparagine [cytosol] + sodium [extracellular space] + l-tryptophan [extracellular space] => l-tryptophan [cytosol] + sodium [cytosol] + l-asparagine [extracellular space]
   Genes: Slc7a6 and Slc3a2

272. Y+LAT2 Utilized transport
   l-tryptophan [cytosol] + sodium [extracellular space] + l-asparagine [extracellular space] => l-asparagine [cytosol] + sodium [cytosol] + l-tryptophan [extracellular space]
   Genes: Slc7a6 and Slc3a2

273. Y+LAT2 Utilized transport
   l-asparagine [cytosol] + sodium [extracellular space] + l-phenylalanine [extracellular space] => l-phenylalanine [cytosol] + sodium [cytosol] + l-asparagine [extracellular space]
   Genes: Slc7a6 and Slc3a2

274. Y+LAT2 Utilized transport
   l-phenylalanine [cytosol] + sodium [extracellular space] + l-asparagine [extracellular space] => l-asparagine [cytosol] + sodium [cytosol] + l-phenylalanine [extracellular space]
   Genes: Slc7a6 and Slc3a2

275. Y+LAT2 Utilized transport
   l-asparagine [cytosol] + sodium [extracellular space] + l-tyrosine [extracellular space] => l-tyrosine [cytosol] + sodium [cytosol] + l-asparagine [extracellular space]
   Genes: Slc7a6 and Slc3a2

276. Y+LAT2 Utilized transport
   l-tyrosine [cytosol] + sodium [extracellular space] + l-asparagine [extracellular space] => l-asparagine [cytosol] + sodium [cytosol] + l-tyrosine [extracellular space]
   Genes: Slc7a6 and Slc3a2

277. Y+LAT2 Utilized transport
   l-asparagine [cytosol] + l-leucine [extracellular space] + sodium [extracellular space] => l-leucine [cytosol] + sodium [cytosol] + l-asparagine [extracellular space]
   Genes: Slc7a6 and Slc3a2

278. Y+LAT2 Utilized transport
   l-leucine [cytosol] + sodium [extracellular space] + l-asparagine [extracellular space] => l-asparagine [cytosol] + l-leucine [extracellular space] + sodium [cytosol]
   Genes: Slc7a6 and Slc3a2

279. Y+LAT2 Utilized transport
   l-asparagine [cytosol] + sodium [extracellular space] + l-proline [extracellular space] => l-proline [cytosol] + sodium [cytosol] + l-asparagine [extracellular space]
   Genes: Slc7a6 and Slc3a2

280. Y+LAT2 Utilized transport
   l-proline [cytosol] + sodium [extracellular space] + l-asparagine [extracellular space] => l-asparagine [cytosol] + sodium [cytosol] + l-proline [extracellular space]
   Genes: Slc7a6 and Slc3a2

281. Y+LAT2 Utilized transport
   l-asparagine [cytosol] + sodium [extracellular space] + l-valine [extracellular space] => l-valine [cytosol] + sodium [cytosol] + l-asparagine [extracellular space]
   Genes: Slc7a6 and Slc3a2

282. Y+LAT2 Utilized transport
   l-valine [cytosol] + sodium [extracellular space] + l-asparagine [extracellular space] => l-asparagine [cytosol] + sodium [cytosol] + l-valine [extracellular space]
   Genes: Slc7a6 and Slc3a2

283. Y+LAT2 Utilized transport
   l-asparagine [cytosol] + sodium [extracellular space] + l-homoserine [extracellular space] => l-homoserine [cytosol] + sodium [cytosol] + l-asparagine [extracellular space]
   Genes: Slc7a6 and Slc3a2

284. Y+LAT2 Utilized transport
   l-homoserine [cytosol] + sodium [extracellular space] + l-asparagine [extracellular space] => l-asparagine [cytosol] + sodium [cytosol] + l-homoserine [extracellular space]
   Genes: Slc7a6 and Slc3a2

285. Y+LAT2 Utilized transport
   l-asparagine [cytosol] + sodium [extracellular space] + l-isoleucine [extracellular space] => l-isoleucine [cytosol] + sodium [cytosol] + l-asparagine [extracellular space]
   Genes: Slc7a6 and Slc3a2

286. Y+LAT2 Utilized transport
   l-isoleucine [cytosol] + sodium [extracellular space] + l-asparagine [extracellular space] => l-asparagine [cytosol] + sodium [cytosol] + l-isoleucine [extracellular space]
   Genes: Slc7a6 and Slc3a2

287. Amino Acid-Polyamine-Organocation (APC) TCDB:2.A.3.8.15
   l-asparagine [cytosol] + l-lysinium(1+) [extracellular space] => l-lysinium(1+) [cytosol] + l-asparagine [extracellular space]
   Genes: (Slc7a6 or Slc7a9) and Slc3a2

288. Y+LAT2 Utilized transport
   l-lysinium(1+) [cytosol] + sodium [extracellular space] + l-asparagine [extracellular space] => l-asparagine [cytosol] + sodium [cytosol] + l-lysinium(1+) [extracellular space]
   Genes: Slc7a6 and Slc3a2

289. Amino Acid-Polyamine-Organocation (APC) TCDB:2.A.3.8.15
   l-asparagine [cytosol] + ornithine [extracellular space] => ornithine [cytosol] + l-asparagine [extracellular space]
   Genes: (Slc7a6 or Slc7a9) and Slc3a2

290. Y+LAT2 Utilized transport
   ornithine [cytosol] + sodium [extracellular space] + l-asparagine [extracellular space] => l-asparagine [cytosol] + ornithine [extracellular space] + sodium [cytosol]
   Genes: Slc7a6 and Slc3a2

291. Amino Acid-Polyamine-Organocation (APC) TCDB:2.A.3.8.15
   l-asparagine [cytosol] + l-histidine [extracellular space] => l-histidine [cytosol] + l-asparagine [extracellular space]
   Genes: (Slc7a6 or Slc7a9) and Slc3a2

292. Y+LAT2 Utilized transport
   l-histidine [cytosol] + sodium [extracellular space] + l-asparagine [extracellular space] => l-asparagine [cytosol] + sodium [cytosol] + l-histidine [extracellular space]
   Genes: Slc7a6 and Slc3a2

293. Amino Acid-Polyamine-Organocation (APC) TCDB:2.A.3.8.15
   l-asparagine [cytosol] + l-citrulline [extracellular space] => l-citrulline [cytosol] + l-asparagine [extracellular space]
   Genes: (Slc7a6 or Slc7a9) and Slc3a2

294. Y+LAT2 Utilized transport
   l-citrulline [cytosol] + sodium [extracellular space] + l-asparagine [extracellular space] => l-asparagine [cytosol] + sodium [cytosol] + l-citrulline [extracellular space]
   Genes: Slc7a6 and Slc3a2

295. Y+LAT2 Utilized transport
   l-citrulline [cytosol] + l-lysinium(1+) [extracellular space] <=> l-lysinium(1+) [cytosol] + l-citrulline [extracellular space]
   Genes: Slc7a6 and Slc3a2

296. Y+LAT2 Utilized transport
   l-citrulline [cytosol] + l-histidine [extracellular space] <=> l-histidine [cytosol] + l-citrulline [extracellular space]
   Genes: Slc7a6 and Slc3a2

297. Amino Acid-Polyamine-Organocation (APC) TCDB:2.A.3.8.15
   glycine [cytosol] + l-citrulline [extracellular space] => l-citrulline [cytosol] + glycine [extracellular space]
   Genes: (Slc7a6 or Slc7a9) and Slc3a2

298. Y+LAT2 Utilized transport
   l-citrulline [cytosol] + glycine [extracellular space] + sodium [extracellular space] => glycine [cytosol] + sodium [cytosol] + l-citrulline [extracellular space]
   Genes: Slc7a6 and Slc3a2

299. Amino Acid-Polyamine-Organocation (APC) TCDB:2.A.3.8.15
   l-glutamine [cytosol] + l-citrulline [extracellular space] => l-citrulline [cytosol] + l-glutamine [extracellular space]
   Genes: (Slc7a6 or Slc7a9) and Slc3a2

300. Y+LAT2 Utilized transport
   l-citrulline [cytosol] + sodium [extracellular space] + l-alanine [extracellular space] => l-alanine [cytosol] + sodium [cytosol] + l-citrulline [extracellular space]
   Genes: Slc7a6 and Slc3a2

301. Amino Acid-Polyamine-Organocation (APC) TCDB:2.A.3.8.15
   l-serine [cytosol] + l-citrulline [extracellular space] => l-citrulline [cytosol] + l-serine [extracellular space]
   Genes: (Slc7a6 or Slc7a9) and Slc3a2

302. Y+LAT2 Utilized transport
   l-citrulline [cytosol] + sodium [extracellular space] + l-glutamine [extracellular space] => l-glutamine [cytosol] + sodium [cytosol] + l-citrulline [extracellular space]
   Genes: Slc7a6 and Slc3a2

303. Amino Acid-Polyamine-Organocation (APC) TCDB:2.A.3.8.15
   l-methionine [cytosol] + l-citrulline [extracellular space] => l-citrulline [cytosol] + l-methionine [extracellular space]
   Genes: (Slc7a6 or Slc7a9) and Slc3a2

304. Y+LAT2 Utilized transport
   l-citrulline [cytosol] + sodium [extracellular space] + l-serine [extracellular space] => l-serine [cytosol] + sodium [cytosol] + l-citrulline [extracellular space]
   Genes: Slc7a6 and Slc3a2

305. Amino Acid-Polyamine-Organocation (APC) TCDB:2.A.3.8.15
   l-tryptophan [cytosol] + l-citrulline [extracellular space] => l-citrulline [cytosol] + l-tryptophan [extracellular space]
   Genes: (Slc7a6 or Slc7a9) and Slc3a2

306. Y+LAT2 Utilized transport
   l-citrulline [cytosol] + sodium [extracellular space] + l-methionine [extracellular space] => l-methionine [cytosol] + sodium [cytosol] + l-citrulline [extracellular space]
   Genes: Slc7a6 and Slc3a2

307. Amino Acid-Polyamine-Organocation (APC) TCDB:2.A.3.8.15
   l-phenylalanine [cytosol] + l-citrulline [extracellular space] => l-citrulline [cytosol] + l-phenylalanine [extracellular space]
   Genes: (Slc7a6 or Slc7a9) and Slc3a2

308. Y+LAT2 Utilized transport
   l-citrulline [cytosol] + sodium [extracellular space] + l-tryptophan [extracellular space] => l-tryptophan [cytosol] + sodium [cytosol] + l-citrulline [extracellular space]
   Genes: Slc7a6 and Slc3a2